sMtb_BiGG_Identifiers (Braden-Griebel/mycogeneexplorer): Nucleotide Salvage Pathway
Organism: Mycobacterium tuberculosis H37Rv
47 reactions and 28 genes.
The model file names no subsystems; reactions are grouped by the subsystem or pathway that their identifiers have in BiGG, VMH, KEGG or MetaCyc, so a group may be only a fragment of its pathway.

1. ribonucleoside-diphosphate reductase (GDP), EC 1.17.4.1
   GDP + Thioredoxin -> dGDP + Water + Thioredoxin disulfide  (cytosol)
   Genes: nrdE and nrdF2

2. nucleoside-diphosphate kinase (ATP:dGDP), EC 2.7.4.6
   ATP + dGDP <-> ADP + dGTP  (cytosol)
   Genes: ndkA

3. Nucleoside triphosphate pyrophosphorylase (dgtp), EC 3.6.1.-, 3.6.1.19, 3.6.1.9
   dGTP + Water -> dGMP + Diphosphate  (cytosol)

4. deoxyguanylate kinase (dGMP:ATP), EC 2.7.4.12, 2.7.4.13, 2.7.4.8
   ATP + dGMP <-> ADP + dGDP  (cytosol)
   Genes: gmk

5. Nucleoside triphosphate tripolyhydrolase, EC 3.1.5.1
   dGTP + Water <-> Deoxyguanosine + Triphosphate  (cytosol)
   Genes: dgt

6. purine-nucleoside phosphorylase (Deoxyguanosine), EC 2.4.2.1, 2.4.2.4
   Deoxyguanosine + Orthophosphate <-> 2-Deoxy-D-ribose 1-phosphate + Guanine  (cytosol)

7. thymidine phosphorylase, EC 2.4.2.2, 2.4.2.4
   Orthophosphate + Thymidine <-> 2-Deoxy-D-ribose 1-phosphate + Thymine  (cytosol)
   Genes: deoA

8. purine-nucleoside phosphorylase (Deoxyadenosine), EC 2.4.2.1
   Deoxyadenosine + Orthophosphate <-> 2-Deoxy-D-ribose 1-phosphate + Adenine  (cytosol)
   Genes: deoD

9. purine-nucleoside phosphorylase (Deoxyinosine), EC 2.4.2.1, 2.4.2.4
   Deoxyinosine + Orthophosphate <-> 2-Deoxy-D-ribose 1-phosphate + Hypoxanthine  (cytosol)
   Genes: deoD

10. hypoxanthine phosphoribosyltransferase (Hypoxanthine), EC 2.4.2.8
   Hypoxanthine + 5-Phospho-alpha-D-ribose 1-diphosphate -> IMP + Diphosphate  (cytosol)
   Genes: hpt

11. purine-nucleoside phosphorylase (Inosine), EC 2.4.2.1, 2.4.2.15
   Hypoxanthine + alpha-D-Ribose 1-phosphate <-> Inosine + Orthophosphate  (cytosol)
   Genes: deoD

12. adenine phosphoribosyltransferase, EC 2.4.2.7, 2.4.2.8
   Adenine + 5-Phospho-alpha-D-ribose 1-diphosphate -> AMP + Diphosphate  (cytosol)
   Genes: apt

13. purine-nucleoside phosphorylase (Adenosine), EC 2.4.2.1
   Adenine + alpha-D-Ribose 1-phosphate <-> Adenosine + Orthophosphate  (cytosol)
   Genes: deoD

14. adenosine kinase, EC 2.7.1.20, 2.7.1.74
   Adenosine + ATP <-> ADP + AMP  (cytosol)
   Genes: adoK

15. Adenosine deaminase, EC 3.5.4.4
   Adenosine + Water -> Inosine + NH3  (cytosol)
   Genes: add

16. guanine phosphoribosyltransferase, EC 2.4.2.22, 2.4.2.7, 2.4.2.8
   Guanine + 5-Phospho-alpha-D-ribose 1-diphosphate -> GMP + Diphosphate  (cytosol)
   Genes: hpt

17. guanylate kinase (GMP:ATP), EC 2.7.4.8
   ATP + GMP <-> ADP + GDP  (cytosol)
   Genes: gmk

18. purine-nucleoside phosphorylase (Guanosine), EC 2.4.2.1, 2.4.2.15
   Guanine + alpha-D-Ribose 1-phosphate <-> Guanosine + Orthophosphate  (cytosol)
   Genes: deoD

19. adenylate cyclase, EC 4.6.1.1
   ATP -> 3,5-Cyclic AMP + Diphosphate  (cytosol)
   Genes: cya or Rv2435c or Rv1264 or (Rv1318c and Rv1319c) or Rv1320c

20. 3',5'-cyclic-nucleotide phosphodiesterase, EC 3.1.4.17, 3.1.4.53
   3,5-Cyclic AMP + Water -> AMP  (cytosol)

21. uracil phosphoribosyltransferase, EC 2.4.2.9
   Diphosphate + UMP <-> 5-Phospho-alpha-D-ribose 1-diphosphate + Uracil  (cytosol)
   Genes: upp

22. xanthine phosphoribosyltransferase, EC 2.4.2.22, 2.4.2.8
   5-Phospho-alpha-D-ribose 1-diphosphate + Xanthine -> Diphosphate + Xanthosine 5-phosphate  (cytosol)
   Genes: hpt

23. UMP kinase, EC 2.7.4.14, 2.7.4.22, 2.7.4.4
   ATP + UMP <-> ADP + UDP  (cytosol)
   Genes: cmk

24. nicotinate-nucleotide adenylyltransferase, EC 2.7.7.1, 2.7.7.18
   ATP + Nicotinate D-ribonucleotide -> Deamino-NAD+ + Diphosphate  (cytosol)
   Genes: nadD

25. nucleoside-diphosphate kinase (ATP:GDP), EC 2.7.4.6
   ATP + GDP <-> ADP + GTP  (cytosol)
   Genes: ndkA

26. nucleoside-diphosphate kinase (ATP:UDP), EC 2.7.4.6
   ATP + UDP <-> ADP + UTP  (cytosol)
   Genes: ndkA

27. ribonucleoside-diphosphate reductase (ADP), EC 1.17.4.1
   ADP + Thioredoxin -> dADP + Water + Thioredoxin disulfide  (cytosol)
   Genes: (nrdE and nrdF2) or (nrdZ and nrdF1)

28. nucleoside-diphosphate kinase (ATP:dADP), EC 2.7.4.6
   ATP + dADP <-> ADP + dATP  (cytosol)
   Genes: ndkA

29. guanylate cyclase, EC 4.6.1.1, 4.6.1.2
   GTP -> 3,5-Cyclic GMP + Diphosphate  (cytosol)
   Genes: Rv2435c

30. 3',5'-cyclic-nucleotide phosphodiesterase, EC 3.1.4.17, 3.1.4.35
   3,5-Cyclic GMP + Water -> GMP  (cytosol)

31. cytidine deaminase, EC 3.5.4.5
   Cytidine + Water <-> NH3 + Uridine  (cytosol)
   Genes: cdd

32. cytidylate kinase (CMP), EC 2.7.4.14, 2.7.4.25
   ATP + CMP <-> ADP + CDP  (cytosol)
   Genes: cmk

33. ribonucleoside-diphosphate reductase (CDP), EC 1.17.4.1
   CDP + Thioredoxin -> dCDP + Water + Thioredoxin disulfide  (cytosol)
   Genes: nrdE and nrdF2

34. nucleoside-diphosphate kinase (ATP:dCDP), EC 2.7.4.6
   ATP + dCDP -> ADP + dCTP  (cytosol)
   Genes: ndkA

35. dCTP deaminase, EC 3.5.4.13
   dCTP + Water -> dUTP + NH3  (cytosol)
   Genes: dcd

36. nucleoside-diphosphate kinase (ATP:dUDP), EC 2.7.4.6
   ATP + dUDP <-> ADP + dUTP  (cytosol)
   Genes: ndkA

37. dUTP diphosphatase, EC 3.6.1.-, 3.6.1.23, 3.6.1.9
   dUTP + Water -> dUMP + Diphosphate  (cytosol)
   Genes: dut

38. thymidylate synthase, EC 2.1.1.45
   dUMP + 5,10-Methylenetetrahydrofolate <-> Dihydrofolate + dTMP  (cytosol)
   Genes: thyA

39. dTMP kinase, EC 2.7.4.12, 2.7.4.13, 2.7.4.9
   ATP + dTMP <-> ADP + dTDP  (cytosol)
   Genes: tmk

40. nucleoside-diphosphate kinase (ATP:dTDP), EC 2.7.4.6
   ATP + dTDP <-> ADP + dTTP  (cytosol)
   Genes: ndkA

41. Nucleoside triphosphate pyrophosphorylase (dctp), EC 3.6.1.12, 3.6.1.65, 3.6.1.9
   dCTP + Water -> dCMP + Diphosphate  (cytosol)

42. cytidylate kinase (dCMP), EC 2.7.4.13, 2.7.4.14, 2.7.4.25
   ATP + dCMP <-> ADP + dCDP  (cytosol)
   Genes: cmk

43. nucleoside-diphosphate kinase (ATP:CDP), EC 2.7.4.6
   ATP + CDP <-> ADP + CTP  (cytosol)
   Genes: ndkA

44. ribonucleoside-diphosphate reductase (UDP), EC 1.17.4.1
   Thioredoxin + UDP -> dUDP + Water + Thioredoxin disulfide  (cytosol)
   Genes: (nrdE and nrdF2) or (nrdZ and nrdF1)

45. adenylate kinase, EC 2.7.4.3
   AMP + ATP <-> 2 ADP  (cytosol)
   Genes: adk

46. purine-nucleoside phosphorylase (Xanthosine), EC 2.4.2.-, 2.4.2.1
   alpha-D-Ribose 1-phosphate + Xanthine <-> Orthophosphate + Xanthosine  (cytosol)
   Genes: deoD

47. Xanthosine hydrolase, EC 3.2.2.1
   Water + Xanthosine -> Ribose + Xanthine  (cytosol)